# Nitrogen metabolism - Pseudomonas putida KT2440
KEGG pathway ppu00910
Organism: Pseudomonas putida KT2440 (Prokaryotes > Bacteria > other Gammaproteobacteria > Pseudomonas)
Genes are placed on KEGG's reference pathway by orthology. The organism may not use every step.
Class: Metabolism > Energy metabolism

The biological process of the nitrogen cycle is a complex interplay among different microorganisms catalyzing different reactions, where nitrogen is found in various oxidation states ranging from +5 in nitrate to -3 in ammonia. The core nitrogen cycle involves four reduction pathways and two oxidation pathways. Nitrogen fixation is the process of reducing atmospheric molecular nitrogen to ammonia, a biologically useful reduced form incorporated into amino acids and other vital compounds. The ability of fixing atmospheric nitrogen by the nitrogenase enzyme complex is present in restricted prokaryotes (diazotrophs). The other reduction pathways are assimilatory nitrate reduction and dissimilatory nitrate reduction both for conversion to ammonia, and denitrification. Denitrification is a respiration in which nitrate or nitrite is reduced as a terminal electron acceptor under low oxygen or anoxic conditions, producing gaseous nitrogen compounds (N2, NO and N2O) to the atmosphere. The two oxidation pathways are nitrification and anaerobic ammonium oxidation (anammox). Nitrification is the oxidation of ammonia (NH3) with oxygen into nitrite followed by the oxidation of nitrite into nitrate. The first step is performed by ammonia-oxidizing microorganisms (e.g., Nitrosomonas and Nitrosococcus) and the second step by nitrite-oxidizing microorganisms (e.g., Nitrobacter). Anammox is a biochemical process of oxidizing ammonium (NH4+) into dinitrogen gas (N2) using nitrite as an electron acceptor. It occurs in the anammoxosome, a membrane bound compartment inside the cytoplasm, of anammox bacteria (e.g., Planctomycetes).

Reactions:
  Nitrite => Ammonia. Ammonia + 3 NAD+ + 2 H2O <=> Nitrite + 3 NADH + 3 H+ (R00787, EC 1.7.1.15). Catalysed by nitrite reductase (NADH) large subunit: nirB (PP_1705); nitrite reductase (NADH) small subunit: nirD (PP_1706).
  Carbamoyl phosphate => Carbamate. ATP + Carbamate <=> ADP + Carbamoyl phosphate (R01395, EC 2.7.2.2). Catalysed by carbamate kinase: arcC (PP_0999).
  Ammonia => L-Glutamine. ATP + L-Glutamate + Ammonia <=> ADP + Orthophosphate + L-Glutamine (R00253, EC 6.3.1.2). Catalysed by glutamine synthetase: puuA-I (PP_2178), PP_3148, PP_4399, PP_4547, glnA (PP_5046), spuB (PP_5183), spuI (PP_5184), puuA-II (PP_5299).
  L-Glutamate <=> Ammonia. L-Glutamate + NAD+ + H2O <=> 2-Oxoglutarate + Ammonia + NADH + H+ (R00243, EC 1.4.1.2). Catalysed by glutamate dehydrogenase: gdhB (PP_2080).
  L-Glutamate <=> Ammonia. L-Glutamate + NADP+ + H2O <=> 2-Oxoglutarate + Ammonia + NADPH + H+ (R00248, EC 1.4.1.13, 1.4.1.4). Catalysed by glutamate dehydrogenase (NADP+): gdhA (PP_0675); glutamate synthase (NADPH) large chain: gltB (PP_5076); glutamate synthase (NADPH) small chain: gltD (PP_5075).
  L-Glutamine => L-Glutamate. 2 L-Glutamate + NADP+ <=> L-Glutamine + 2-Oxoglutarate + NADPH + H+ (R00114, EC 1.4.1.13). Catalysed by glutamate synthase (NADPH) large chain: gltB; glutamate synthase (NADPH) small chain: gltD.
  CO2 => HCO3-. HCO3- + H+ <=> CO2 + H2O (R10092, EC 4.2.1.1). Catalysed by carbonic anhydrase: cynT (PP_0100); carbonic anhydrase: PP_3392.
  2-Nitropropane => Nitrite. Ethylnitronate + Oxygen + Reduced FMN <=> Acetaldehyde + Nitrite + FMN + H2O (R00025, EC 1.13.12.16). Catalysed by nitronate monooxygenase: PP_0430, yrpB (PP_3827).

Other genes on the map:
  nasA (PP_2092): Nitrate transporter [K02575]

Compounds on the reference map, across all species:
Oxygen; CO2; Ammonia; L-Glutamate; Formate; L-Glutamine; Nitrite; Carbamoyl phosphate; Hydroxylamine; Nitrate; HCO3-; Formamide; Nitric oxide; Nitrogen; Nitrile; Nitrous oxide; Cyanate; Carbamate; Hydrazine; Nitroalkane

Related pathways:
  Arginine biosynthesis; Alanine, aspartate and glutamate metabolism; Cyanoamino acid metabolism; Glyoxylate and dicarboxylate metabolism; Methane metabolism; Other carbon fixation pathways
